Metabolic pathways - Aeromonas sp. ASNIH3 (part 8 of 8)
KEGG pathway aea01100
Organism: Aeromonas sp. ASNIH3 (Prokaryotes > Bacteria > other Gammaproteobacteria > Aeromonas)
Derived from the reference map by orthology, which does not show that the pathway is active here.

Further reactions:
* N-Acetyl-D-glucosamine 6-phosphate <=> D-Glucosamine 6-phosphate. N-Acetyl-D-glucosamine 6-phosphate + H2O <=> D-Glucosamine 6-phosphate + Acetate (R02059, EC 3.5.1.25). Catalysed by N-acetylglucosamine-6-phosphate deacetylase: C2U39_07165.
* Lactosylceramide <=> Globotriaosylceramide. H2O + Globotriaosylceramide <=> D-Galactose + Lactosylceramide (R05961, EC 3.2.1.22). Catalysed by alpha-galactosidase: C2U39_09240.
* Globotriaosylceramide <=> Globoside. H2O + Globoside <=> N-Acetyl-D-galactosamine + Globotriaosylceramide (R05963, EC 3.2.1.52). Catalysed by hexosaminidase: C2U39_06415, C2U39_07180.
* GM3 <=> GM2. GM2 + H2O <=> GM3 + N-Acetyl-D-galactosamine (R06004, EC 3.2.1.52). Catalysed by hexosaminidase: C2U39_06415, C2U39_07180.
* CDP-diacylglycerol <=> Phosphatidylglycerophosphate. CDP-diacylglycerol + sn-Glycerol 3-phosphate <=> CMP + Phosphatidylglycerophosphate (R01801, EC 2.7.8.5). Catalysed by CDP-diacylglycerol---glycerol-3-phosphate 3-phosphatidyltransferase: pgsA (C2U39_13920).
* Phosphatidylglycerophosphate <=> Phosphatidylglycerol. Phosphatidylglycerophosphate + H2O <=> Phosphatidylglycerol + Orthophosphate (R02029, EC 3.1.3.27). Catalysed by phosphatidylglycerophosphatase B: C2U39_13200.
* Cardiolipin <=> Phosphatidylglycerol. 2 Phosphatidylglycerol <=> Cardiolipin + Glycerol (R07390, EC 2.7.8.-). Catalysed by cardiolipin synthase A/B: cls (C2U39_06050), cls (C2U39_15980).
* Cardiolipin <=> Phosphatidylglycerol. Phosphatidylglycerol + Phosphatidylethanolamine <=> Cardiolipin + Ethanolamine (R11062, EC 2.7.8.-). Catalysed by cardiolipin synthase C: C2U39_01080.
* D-Glucose 6-phosphate <=> D-Glucose. ATP + D-Glucose <=> ADP + D-Glucose 6-phosphate (R00299, EC 2.7.1.2). Catalysed by glucokinase: C2U39_14490.
* D-Glucose 6-phosphate <=> D-Fructose 6-phosphate (R00771, EC 5.3.1.9). Catalysed by glucose-6-phosphate isomerase: C2U39_21110.
* Lactosylceramide <=> Glucosylceramide. Lactosylceramide + H2O <=> Glucosylceramide + D-Galactose (R03355, EC 3.2.1.23). Catalysed by beta-galactosidase: lacZ.
* Lactosylceramide sulfate <=> Gangliotriaosylceramide-II3 sulfate. Gangliotriaosylceramide-II3 sulfate + H2O <=> Lactosylceramide sulfate + N-Acetyl-D-galactosamine (R12963, EC 3.2.1.52). Catalysed by hexosaminidase: C2U39_06415, C2U39_07180.
* Glutathione <=> Cys-Gly. Glutathione + H2O <=> Cys-Gly + L-Glutamate (R00494, EC 3.4.19.13). Catalysed by gamma-glutamyltranspeptidase / glutathione hydrolase: ggt (C2U39_15800).
* Cys-Gly <=> Glycine + L-Cysteine. Cys-Gly + H2O <=> L-Cysteine + Glycine (R00899, EC 3.4.11.1, 3.4.11.2, 3.4.11.23, 3.4.13.-). Catalysed by leucyl aminopeptidase: C2U39_11775, C2U39_19620; aminopeptidase N: C2U39_11065; dipeptidase D: C2U39_04835; PepB aminopeptidase: C2U39_12660, C2U39_12665.
* Glutathione <=> (5-L-Glutamyl)-L-amino acid. Glutathione + L-Amino acid <=> Cys-Gly + (5-L-Glutamyl)-L-amino acid (R01262, EC 2.3.2.2). Catalysed by gamma-glutamyltranspeptidase / glutathione hydrolase: ggt.
* Glutathione <=> R-S-Glutathione. RX + Glutathione <=> Halide + R-S-Glutathione (R03522, EC 2.5.1.18). Catalysed by glutathione S-transferase: C2U39_01675, C2U39_10795, C2U39_11155, C2U39_12990, C2U39_16415.
* R-S-Glutathione <=> R-S-Cysteinylglycine. R-S-Glutathione + H2O <=> R-S-Cysteinylglycine + L-Glutamate (R03916, EC 2.3.2.2). Catalysed by gamma-glutamyltranspeptidase / glutathione hydrolase: ggt.
* R-S-Cysteinylglycine <=> S-Substituted L-cysteine. R-S-Cysteinylglycine + H2O <=> S-Substituted L-cysteine + Glycine (R04951, EC 3.4.11.1, 3.4.11.2, 3.4.11.23, 3.4.13.-). Catalysed by leucyl aminopeptidase: C2U39_11775, C2U39_19620; aminopeptidase N: C2U39_11065; dipeptidase D: C2U39_04835; PepB aminopeptidase: C2U39_12660, C2U39_12665.
* Glutathione disulfide <=> Glutathione. 2 Glutathione + NADP+ <=> Glutathione disulfide + NADPH + H+ (R00115, EC 1.8.1.7). Catalysed by glutathione reductase (NADPH): C2U39_22325.
* Glutathione disulfide <=> Glutathione. Hydrogen peroxide + 2 Glutathione <=> Glutathione disulfide + 2 H2O (R00274, EC 1.11.1.9). Catalysed by glutathione peroxidase: C2U39_11855, C2U39_19365.
* Glutathione disulfide <=> Glutathione. 2 Glutathione + ROOH <=> Glutathione disulfide + H2O + ROH (R12578, EC 1.11.1.27). Catalysed by glutaredoxin/glutathione-dependent peroxiredoxin: C2U39_16155.
* Tetrathionate <=> Thiosulfate. Tetrathionate + 2 e- <=> 2 Thiosulfate (R10150). Catalysed by tetrathionate reductase subunit A: C2U39_17440; tetrathionate reductase subunit C: C2U39_17445.
* Nitroalkane <=> Nitrite. Ethylnitronate + Oxygen + Reduced FMN <=> Acetaldehyde + Nitrite + FMN + H2O (R00025, EC 1.13.12.16). Catalysed by nitronate monooxygenase: C2U39_18130.
* 4-Hydroxy-2-oxoglutarate <=> Glyoxylate. 4-Hydroxy-2-oxoglutarate <=> Pyruvate + Glyoxylate (R00470, EC 4.1.3.42). Catalysed by 2-dehydro-3-deoxyphosphogluconate aldolase / (4S)-4-hydroxy-2-oxoglutarate aldolase: C2U39_00675.
* L-Asparagine <=> L-Aspartate. ATP + L-Aspartate + Ammonia <=> AMP + Diphosphate + L-Asparagine (R00483, EC 6.3.1.1). Catalysed by aspartate--ammonia ligase: C2U39_20400.
* L-Asparagine <=> L-Aspartate. L-Asparagine + H2O <=> L-Aspartate + Ammonia (R00485, EC 3.5.1.1). Catalysed by L-asparaginase: C2U39_02910, C2U39_05045.
* L-Asparagine <=> L-Aspartate. ATP + L-Aspartate + L-Glutamine + H2O <=> AMP + Diphosphate + L-Asparagine + L-Glutamate (R00578, EC 6.3.5.4). Catalysed by asparagine synthase (glutamine-hydrolysing): asnB (C2U39_12980).
* ITP <=> IMP. ITP + H2O <=> IMP + Diphosphate (R00720, EC 3.6.1.66). Catalysed by XTP/dITP diphosphohydrolase: rdgB; nucleoside triphosphate diphosphatase: C2U39_03715.
* ITP <=> IDP. ATP + IDP <=> ADP + ITP (R00722, EC 2.7.4.6). Catalysed by nucleoside-diphosphate kinase: C2U39_12655.
* Ethanol <=> Acetaldehyde. Ethanol + NAD+ <=> Acetaldehyde + NADH + H+ (R00754, EC 1.1.1.1). Catalysed by S-(hydroxymethyl)glutathione dehydrogenase / alcohol dehydrogenase: C2U39_00060; acetaldehyde dehydrogenase / alcohol dehydrogenase: C2U39_08285; alcohol dehydrogenase: C2U39_06875.
* D-Ribose <=> D-Ribose 5-phosphate. ATP + D-Ribose <=> ADP + D-Ribose 5-phosphate (R01051, EC 2.7.1.15). Catalysed by ribokinase: C2U39_11180.
* ADP-ribose <=> D-Ribose 5-phosphate. ADP-ribose + H2O <=> AMP + D-Ribose 5-phosphate (R01054, EC 3.6.1.13, 3.6.1.-). Catalysed by ADP-ribose diphosphatase: C2U39_01900; ADP compounds hydrolase: C2U39_03300.
* Butanal <=> Butanoyl-CoA. Butanal + CoA + NAD+ <=> Butanoyl-CoA + NADH + H+ (R01172, EC 1.2.1.10). Catalysed by acetaldehyde dehydrogenase / alcohol dehydrogenase: C2U39_08285.
* O-Acetyl-L-homoserine <=> L-Homocysteine. O-Acetyl-L-homoserine + Hydrogen sulfide <=> L-Homocysteine + Acetate (R01287, EC 2.5.1.49). Catalysed by O-acetylhomoserine (thiol)-lyase: C2U39_01680.
* 5-Methylcytosine <=> Thymine. 5-Methylcytosine + H2O <=> Thymine + Ammonia (R01411, EC 3.5.4.1). Catalysed by cytosine/creatinine deaminase: C2U39_21745.
* D-Xylose <=> D-Xylonolactone. D-Xylose + NADP+ <=> D-Xylonolactone + NADPH + H+ (R01430, EC 1.1.1.179). Catalysed by dihydrodiol dehydrogenase / D-xylose 1-dehydrogenase (NADP): C2U39_10065.
* Cob(I)alamin <=> Cobamide coenzyme. ATP + Cob(I)alamin <=> Triphosphate + Cobamide coenzyme (R01492, EC 2.5.1.17). Catalysed by cob(I)alamin adenosyltransferase: C2U39_12350, C2U39_20830.
* Deoxycytidine <=> dCMP. dCMP + H2O <=> Deoxycytidine + Orthophosphate (R01664, EC 3.1.3.5, 3.1.3.89, 3.1.3.-). Catalysed by 5'-nucleotidase: C2U39_09325; 5'-nucleotidase: C2U39_12970; 5'/3'-nucleotidase: C2U39_03750; 5'-deoxynucleotidase: C2U39_09800; pyrimidine 5'-nucleotidase: C2U39_11770.
* Pyridoxal <=> Pyridoxamine. Pyridoxamine + H2O + Oxygen <=> Pyridoxal + Ammonia + Hydrogen peroxide (R01710, EC 1.4.3.5). Catalysed by pyridoxamine 5'-phosphate oxidase: pdxH.
* Pyridoxal <=> Pyridoxine. Pyridoxine + Oxygen <=> Pyridoxal + Hydrogen peroxide (R01711, EC 1.4.3.5). Catalysed by pyridoxamine 5'-phosphate oxidase: pdxH.
* (R)-S-Lactoylglutathione <=> (R)-Lactate. (R)-S-Lactoylglutathione + H2O <=> Glutathione + (R)-Lactate (R01736, EC 3.1.2.6). Catalysed by hydroxyacylglutathione hydrolase: gloB (C2U39_07365), C2U39_10775.
* O-Acetyl-L-homoserine <=> L-Homoserine. Acetyl-CoA + L-Homoserine <=> CoA + O-Acetyl-L-homoserine (R01776, EC 2.3.1.31). Catalysed by homoserine O-succinyltransferase/O-acetyltransferase: C2U39_01605.
* D-Glucosamine <=> D-Glucosamine 6-phosphate. ATP + D-Glucosamine <=> ADP + D-Glucosamine 6-phosphate (R01961, EC 2.7.1.8). Catalysed by glucosamine kinase: C2U39_06420.
* O-Acetyl-L-homoserine <=> L-Homocysteine. O-Acetyl-L-homoserine + Thiosulfate + Thioredoxin + H+ <=> L-Homocysteine + Sulfite + Thioredoxin disulfide + Acetate (R02026). Catalysed by cystathionine gamma-synthase: metB; O-acetylhomoserine (thiol)-lyase: C2U39_01680.
* Mannitol <=> D-Mannitol 1-phosphate. D-Mannitol 1-phosphate + H2O <=> Mannitol + Orthophosphate (R02167, EC 3.1.3.22). Catalysed by mannitol-1-/sugar-/sorbitol-6-phosphatase: C2U39_05585; mannitol-1-/sugar-/sorbitol-6-/2-deoxyglucose-6-phosphatase: C2U39_10305.
* D-Mannitol 1-phosphate <=> D-Fructose 6-phosphate. D-Mannitol 1-phosphate + NAD+ <=> D-Fructose 6-phosphate + NADH + H+ (R00758, EC 1.1.1.17). Catalysed by mannitol-1-phosphate 5-dehydrogenase: C2U39_01845.
* Nicotinamide-beta-riboside <=> Nicotinamide. Nicotinamide-beta-riboside + Orthophosphate <=> Nicotinamide + alpha-D-Ribose 1-phosphate (R02294, EC 2.4.2.1). Catalysed by purine-nucleoside phosphorylase: C2U39_11685; purine-nucleoside phosphorylase: deoD.
* Nicotinamide-beta-riboside <=> Nicotinamide D-ribonucleotide. Nicotinamide D-ribonucleotide + H2O <=> Nicotinamide-beta-riboside + Orthophosphate (R02323, EC 3.1.3.5). Catalysed by 5'-nucleotidase: C2U39_09325; 5'-nucleotidase: C2U39_12970; 5'/3'-nucleotidase: C2U39_03750.
* Nicotinamide D-ribonucleotide <=> NAD+. NAD+ + H2O <=> AMP + Nicotinamide D-ribonucleotide (R00103, EC 3.6.1.22, 3.6.1.9). Catalysed by NAD+ diphosphatase: C2U39_03550; nucleoside triphosphate diphosphatase: C2U39_03715.
* Nicotinamide D-ribonucleotide <=> NAD+. ATP + Nicotinamide D-ribonucleotide <=> Diphosphate + NAD+ (R00137, EC 2.7.7.18). Catalysed by nicotinate-nucleotide adenylyltransferase: C2U39_05515.
* Nicotinamide D-ribonucleotide <=> Nicotinate D-ribonucleotide. Nicotinamide D-ribonucleotide + H2O <=> Nicotinate D-ribonucleotide + Ammonia (R02322, EC 3.5.1.42). Catalysed by nicotinamide-nucleotide amidase: C2U39_19705.
* Deoxycytidine <=> Deoxyuridine. Deoxycytidine + H2O <=> Deoxyuridine + Ammonia (R02485, EC 3.5.4.5). Catalysed by cytidine deaminase: C2U39_09225.
* Deoxyuridine <=> dUMP. ATP + Deoxyuridine <=> ADP + dUMP (R02099, EC 2.7.1.21). Catalysed by thymidine kinase: C2U39_12335.
* Deoxyuridine <=> dUMP. dUMP + H2O <=> Deoxyuridine + Orthophosphate (R02102, EC 3.1.3.5, 3.1.3.89, 3.1.3.-). Catalysed by 5'-nucleotidase: C2U39_09325; 5'-nucleotidase: C2U39_12970; 5'/3'-nucleotidase: C2U39_03750; 5'-deoxynucleotidase: C2U39_09800; pyrimidine 5'-nucleotidase: C2U39_11770.
* Deoxyuridine <=> Uracil. Deoxyuridine + Orthophosphate <=> Uracil + 2-Deoxy-D-ribose 1-phosphate (R02484, EC 2.4.2.3, 2.4.2.4, 2.4.2.1). Catalysed by uridine phosphorylase: C2U39_06880; thymidine phosphorylase: deoA; purine-nucleoside phosphorylase: C2U39_11685; purine-nucleoside phosphorylase: deoD.
* (R)-S-Lactoylglutathione <=> Methylglyoxal. (R)-S-Lactoylglutathione <=> Glutathione + Methylglyoxal (R02530, EC 4.4.1.5). Catalysed by lactoylglutathione lyase: gloA (C2U39_08155), C2U39_12795.
* Mannitol <=> D-Mannitol 1-phosphate. Protein N(pi)-phospho-L-histidine + Mannitol <=> Protein histidine + D-Mannitol 1-phosphate (R02704, EC 2.7.1.197). Catalysed by mannitol PTS system EIICBA or EIICB component: C2U39_01850.
* beta-D-Fructose 6-phosphate <=> alpha-D-Glucose 6-phosphate. alpha-D-Glucose 6-phosphate <=> beta-D-Fructose 6-phosphate (R02740, EC 5.3.1.9). Catalysed by glucose-6-phosphate isomerase: C2U39_21110.
* 2-Deoxy-D-ribose 1-phosphate <=> 2-Deoxy-D-ribose 5-phosphate (R02749, EC 5.4.2.7). Catalysed by phosphopentomutase: C2U39_19545.
* 2-Deoxy-D-ribose 5-phosphate <=> D-Glyceraldehyde 3-phosphate. 2-Deoxy-D-ribose 5-phosphate <=> D-Glyceraldehyde 3-phosphate + Acetaldehyde (R01066, EC 4.1.2.4). Catalysed by deoxyribose-phosphate aldolase: C2U39_11675, C2U39_19555.
* 2-Deoxy-D-ribose 5-phosphate <=> Deoxyribose. 2-Deoxy-D-ribose 5-phosphate + ADP <=> Deoxyribose + ATP (R02750, EC 2.7.1.15). Catalysed by ribokinase: C2U39_11180.
* 3-Oxoacyl-[acyl-carrier protein] <=> (3R)-3-Hydroxyacyl-[acyl-carrier protein]. (3R)-3-Hydroxyacyl-[acyl-carrier protein] + NADP+ <=> 3-Oxoacyl-[acyl-carrier protein] + NADPH + H+ (R02767, EC 1.1.1.100). Catalysed by 3-oxoacyl-[acyl-carrier protein] reductase: fabG.
* (3R)-3-Hydroxyacyl-[acyl-carrier protein] <=> trans-2,3-Dehydroacyl-[acyl-carrier protein]. (3R)-3-Hydroxyacyl-[acyl-carrier protein] <=> trans-2,3-Dehydroacyl-[acyl-carrier protein] + H2O (R10208, EC 4.2.1.59). Catalysed by 3-hydroxyacyl-[acyl-carrier protein] dehydratase / trans-2-decenoyl-[acyl-carrier protein] isomerase: C2U39_11015; 3-hydroxyacyl-[acyl-carrier-protein] dehydratase: fabZ.
* UDP-N-acetylmuramoyl-L-alanine <=> UDP-N-acetylmuramoyl-L-alanyl-D-glutamate. ATP + UDP-N-acetylmuramoyl-L-alanine + D-Glutamate <=> ADP + Orthophosphate + UDP-N-acetylmuramoyl-L-alanyl-D-glutamate (R02783, EC 6.3.2.9). Catalysed by UDP-N-acetylmuramoylalanine--D-glutamate ligase: C2U39_02620.
* UDP-N-acetylmuramoyl-L-alanyl-gamma-D-glutamyl-L-lysine <=> UDPMurNAc(oyl-L-Ala-D-gamma-Glu-L-Lys-D-Ala-D-Ala). ATP + UDP-N-acetylmuramoyl-L-alanyl-gamma-D-glutamyl-L-lysine + D-Alanyl-D-alanine <=> ADP + Orthophosphate + UDPMurNAc(oyl-L-Ala-D-gamma-Glu-L-Lys-D-Ala-D-Ala) (R04573, EC 6.3.2.10). Catalysed by UDP-N-acetylmuramoyl-tripeptide--D-alanyl-D-alanine ligase: C2U39_02610.
* UDPMurNAc(oyl-L-Ala-D-gamma-Glu-L-Lys-D-Ala-D-Ala) <=> MurAc(oyl-L-Ala-D-gamma-Glu-L-Lys-D-Ala-D-Ala)-diphospho-undecaprenol. UDPMurNAc(oyl-L-Ala-D-gamma-Glu-L-Lys-D-Ala-D-Ala) + di-trans,poly-cis-Undecaprenyl phosphate <=> UMP + MurAc(oyl-L-Ala-D-gamma-Glu-L-Lys-D-Ala-D-Ala)-diphospho-undecaprenol (R05629, EC 2.7.8.13). Catalysed by phospho-N-acetylmuramoyl-pentapeptide-transferase: C2U39_02615.
* MurAc(oyl-L-Ala-D-gamma-Glu-L-Lys-D-Ala-D-Ala)-diphospho-undecaprenol <=> Undecaprenyl-diphospho-N-acetylmuramoyl-(N-acetylglucosamine)-L-alanyl-gamma-D-glutamyl-L-lysyl-D-alanyl-D-alanine. MurAc(oyl-L-Ala-D-gamma-Glu-L-Lys-D-Ala-D-Ala)-diphospho-undecaprenol + UDP-N-acetyl-alpha-D-glucosamine <=> Undecaprenyl-diphospho-N-acetylmuramoyl-(N-acetylglucosamine)-L-alanyl-gamma-D-glutamyl-L-lysyl-D-alanyl-D-alanine + UDP (R05662, EC 2.4.1.227). Catalysed by UDP-N-acetylglucosamine--N-acetylmuramyl-(pentapeptide) pyrophosphoryl-undecaprenol N-acetylglucosamine transferase: murG.
* XTP <=> Xanthosine 5'-phosphate. XTP + H2O <=> Xanthosine 5'-phosphate + Diphosphate (R02720, EC 3.6.1.66). Catalysed by XTP/dITP diphosphohydrolase: rdgB.
* Pantetheine <=> Pantetheine 4'-phosphate. ATP + Pantetheine <=> ADP + Pantetheine 4'-phosphate (R02971, EC 2.7.1.33). Catalysed by type I pantothenate kinase: C2U39_20270.
* UDP-N-acetylmuramoyl-L-alanine <=> UDP-N-acetylmuramate. ATP + UDP-N-acetylmuramate + L-Alanine <=> ADP + Orthophosphate + UDP-N-acetylmuramoyl-L-alanine (R03193, EC 6.3.2.8). Catalysed by UDP-N-acetylmuramate--alanine ligase: C2U39_02635.
* O-Acetyl-L-homoserine <=> L-Cystathionine. O-Acetyl-L-homoserine + L-Cysteine <=> L-Cystathionine + Acetate (R03217, EC 2.5.1.48). Catalysed by cystathionine gamma-synthase: metB.
* Pseudouridine <=> Pseudouridine 5'-phosphate. ATP + Pseudouridine <=> ADP + Pseudouridine 5'-phosphate (R03315, EC 2.7.1.83). Catalysed by pseudouridine kinase: C2U39_04930.
* 2-Carboxy-2,5-dihydro-5-oxofuran-2-acetate <=> 2-Oxo-2,3-dihydrofuran-5-acetate. 2-Carboxy-2,5-dihydro-5-oxofuran-2-acetate <=> 2-Oxo-2,3-dihydrofuran-5-acetate + CO2 (R03470, EC 4.1.1.44). Catalysed by 4-carboxymuconolactone decarboxylase: C2U39_03435.
* 2',3'-Cyclic AMP <=> 3'-AMP. 2',3'-Cyclic AMP + H2O <=> 3'-AMP (R03537, EC 3.1.4.16). Catalysed by 2',3'-cyclic-nucleotide 2'-phosphodiesterase / 3'-nucleotidase: C2U39_01880.
* 3'-AMP <=> Adenosine. 3'-AMP + H2O <=> Adenosine + Orthophosphate (R01562, EC 3.1.3.6). Catalysed by 2',3'-cyclic-nucleotide 2'-phosphodiesterase / 3'-nucleotidase: C2U39_01880; 5'/3'-nucleotidase: C2U39_03750.
* 2',3'-Cyclic UMP <=> 3'-UMP. 2',3'-Cyclic UMP + H2O <=> 3'-UMP (R03538, EC 3.1.4.16). Catalysed by 2',3'-cyclic-nucleotide 2'-phosphodiesterase / 3'-nucleotidase: C2U39_01880.
* 3'-UMP <=> Uridine. 3'-UMP + H2O <=> Uridine + Orthophosphate (R01877, EC 3.1.3.6). Catalysed by 2',3'-cyclic-nucleotide 2'-phosphodiesterase / 3'-nucleotidase: C2U39_01880; 5'/3'-nucleotidase: C2U39_03750.
* Carbamate <=> Carbamoyl phosphate. ATP + Carbamate <=> ADP + Carbamoyl phosphate (R01395, EC 2.7.2.2, 6.3.5.5). Catalysed by carbamate kinase: arcC; carbamoyl-phosphate synthase large subunit: carB; carbamoyl-phosphate synthase small subunit: C2U39_13430.
* L-Selenocysteine <=> L-Alanine + Hydrogen selenide. L-Selenocysteine + Reduced acceptor <=> Hydrogen selenide + L-Alanine + Acceptor (R03599, EC 4.4.1.16). Catalysed by cysteine desulfurase / selenocysteine lyase: C2U39_21345.
* Hydrogen selenide <=> Selenophosphoric acid. ATP + Hydrogen selenide + H2O <=> AMP + Selenophosphoric acid + Orthophosphate (R03595, EC 2.7.9.3). Catalysed by selenide, water dikinase: C2U39_10785.
* Selenophosphoric acid <=> L-Selenocysteinyl-tRNA(Sec). L-Seryl-tRNA(Sec) + Selenophosphoric acid <=> L-Selenocysteinyl-tRNA(Sec) + Orthophosphate (R08219, EC 2.9.1.1). Catalysed by L-seryl-tRNA(Ser) seleniumtransferase: C2U39_02245.
* Glutaminyl-tRNA <=> L-Glutamine. ATP + L-Glutamine + tRNA(Gln) <=> AMP + Diphosphate + Glutaminyl-tRNA (R03652, EC 6.1.1.18). Catalysed by glutaminyl-tRNA synthetase: C2U39_07185.
* Phylloquinone <=> Phylloquinol. Phylloquinone + NADH + H+ <=> Phylloquinol + NAD+ (R03816, EC 1.6.5.2). Catalysed by NAD(P)H dehydrogenase (quinone): C2U39_04345.
* 2',3'-Cyclic CMP <=> 3'-CMP. 2',3'-Cyclic CMP + H2O <=> 3'-CMP (R03929, EC 3.1.4.16). Catalysed by 2',3'-cyclic-nucleotide 2'-phosphodiesterase / 3'-nucleotidase: C2U39_01880.
* 3'-CMP <=> Cytidine. 3'-CMP + H2O <=> Cytidine + Orthophosphate (R02370, EC 3.1.3.6). Catalysed by 2',3'-cyclic-nucleotide 2'-phosphodiesterase / 3'-nucleotidase: C2U39_01880; 5'/3'-nucleotidase: C2U39_03750.
* 3-Hydroxyisovaleryl-CoA <=> 3-Methylcrotonyl-CoA. 3-Hydroxyisovaleryl-CoA <=> 3-Methylcrotonyl-CoA + H2O (R04137, EC 4.2.1.17). Catalysed by 3-hydroxyacyl-CoA dehydrogenase / enoyl-CoA hydratase / 3-hydroxybutyryl-CoA epimerase: fadJ; 3-hydroxyacyl-CoA dehydrogenase / enoyl-CoA hydratase / 3-hydroxybutyryl-CoA epimerase / enoyl-CoA isomerase: fadB.
* Globoside <=> alpha-D-Galactosyl-(1->4)-beta-D-galactosyl-(1->4)-beta-D-glucosyl-(1<->1)-ceramide. alpha-D-Galactosyl-(1->4)-beta-D-galactosyl-(1->4)-beta-D-glucosyl-(1<->1)-ceramide + N-Acetyl-D-galactosamine <=> Globoside + H2O (R04184, EC 3.2.1.52). Catalysed by hexosaminidase: C2U39_06415, C2U39_07180.
* alpha-D-Galactosyl-(1->4)-beta-D-galactosyl-(1->4)-beta-D-glucosyl-(1<->1)-ceramide <=> Lactosylceramide. alpha-D-Galactosyl-(1->4)-beta-D-galactosyl-(1->4)-beta-D-glucosyl-(1<->1)-ceramide + H2O <=> D-Galactose + Lactosylceramide (R03618, EC 3.2.1.22). Catalysed by alpha-galactosidase: C2U39_09240.
* (2S,3S)-3-Hydroxy-2-methylbutanoyl-CoA <=> 2-Methylacetoacetyl-CoA. (2S,3S)-3-Hydroxy-2-methylbutanoyl-CoA + NAD+ <=> 2-Methylacetoacetyl-CoA + NADH + H+ (R04203, EC 1.1.1.35). Catalysed by 3-hydroxyacyl-CoA dehydrogenase / enoyl-CoA hydratase / 3-hydroxybutyryl-CoA epimerase: fadJ; 3-hydroxyacyl-CoA dehydrogenase / enoyl-CoA hydratase / 3-hydroxybutyryl-CoA epimerase / enoyl-CoA isomerase: fadB.
* (2S,3S)-3-Hydroxy-2-methylbutanoyl-CoA <=> 2-Methylbut-2-enoyl-CoA. (2S,3S)-3-Hydroxy-2-methylbutanoyl-CoA <=> 2-Methylbut-2-enoyl-CoA + H2O (R04204, EC 4.2.1.17). Catalysed by 3-hydroxyacyl-CoA dehydrogenase / enoyl-CoA hydratase / 3-hydroxybutyryl-CoA epimerase: fadJ; 3-hydroxyacyl-CoA dehydrogenase / enoyl-CoA hydratase / 3-hydroxybutyryl-CoA epimerase / enoyl-CoA isomerase: fadB.
* N-Acetyl-D-galactosaminyl-(N-acetylneuraminyl)-D-galactosyl-D-glucosylceramide <=> GM3. N-Acetyl-D-galactosaminyl-(N-acetylneuraminyl)-D-galactosyl-D-glucosylceramide + H2O <=> GM3 + N-Acetyl-D-galactosamine (R04586, EC 3.2.1.52). Catalysed by hexosaminidase: C2U39_06415, C2U39_07180.
* L-Selenocysteine <=> L-Selenocystathionine. O-Phosphorylhomoserine + L-Selenocysteine <=> L-Selenocystathionine + Orthophosphate (R04944, EC 2.5.1.48). Catalysed by cystathionine gamma-synthase: metB.
* L-Selenocystathionine <=> Selenohomocysteine. L-Selenocystathionine + H2O <=> Selenohomocysteine + Ammonia + Pyruvate (R04941, EC 4.4.1.13). Catalysed by cysteine-S-conjugate beta-lyase: C2U39_06370.
* Selenohomocysteine <=> L-Selenomethionine. Selenohomocysteine + 5-Methyltetrahydropteroyltri-L-glutamate <=> L-Selenomethionine + Tetrahydropteroyltri-L-glutamate (R09365, EC 2.1.1.13, 2.1.1.14). Catalysed by 5-methyltetrahydrofolate--homocysteine methyltransferase: C2U39_01350; 5-methyltetrahydropteroyltriglutamate--homocysteine methyltransferase: C2U39_12220.
* L-Selenomethionine <=> Methaneselenol. L-Selenomethionine + H2O <=> Methaneselenol + Ammonia + 2-Oxobutanoate (R04770, EC 4.4.1.11). Catalysed by methionine-gamma-lyase: C2U39_12270.
* L-Selenomethionine <=> Selenomethionyl-tRNA(Met). ATP + L-Selenomethionine + tRNA(Met) <=> AMP + Diphosphate + Selenomethionyl-tRNA(Met) (R04773, EC 6.1.1.10). Catalysed by methionyl-tRNA synthetase: metG (C2U39_10820).
* L-Selenocysteine <=> L-Selenocystathionine. O-Succinyl-L-homoserine + L-Selenocysteine <=> L-Selenocystathionine + Succinate (R04946, EC 2.5.1.48). Catalysed by cystathionine gamma-synthase: metB.
* GA2 <=> Lactosylceramide. GA2 + H2O <=> Lactosylceramide + N-Acetyl-D-galactosamine (R03492, EC 3.2.1.52). Catalysed by hexosaminidase: C2U39_06415, C2U39_07180.
* 2',3'-Cyclic GMP <=> Guanosine 3'-phosphate. 2',3'-Cyclic GMP + H2O <=> Guanosine 3'-phosphate (R05135, EC 3.1.4.16). Catalysed by 2',3'-cyclic-nucleotide 2'-phosphodiesterase / 3'-nucleotidase: C2U39_01880.
* Guanosine 3'-phosphate <=> Guanosine. Guanosine 3'-phosphate + H2O <=> Guanosine + Orthophosphate (R02148, EC 3.1.3.6). Catalysed by 2',3'-cyclic-nucleotide 2'-phosphodiesterase / 3'-nucleotidase: C2U39_01880; 5'/3'-nucleotidase: C2U39_03750.
* trans-3-Chloroallyl aldehyde <=> trans-3-Chloro-2-propene-1-ol. trans-3-Chloro-2-propene-1-ol + NAD+ <=> trans-3-Chloroallyl aldehyde + NADH + H+ (R05233, EC 1.1.1.1). Catalysed by S-(hydroxymethyl)glutathione dehydrogenase / alcohol dehydrogenase: C2U39_00060; acetaldehyde dehydrogenase / alcohol dehydrogenase: C2U39_08285; alcohol dehydrogenase: C2U39_06875.
* cis-3-Chloroallyl aldehyde <=> cis-3-Chloro-2-propene-1-ol. cis-3-Chloro-2-propene-1-ol + NAD+ <=> cis-3-Chloroallyl aldehyde + NADH + H+ (R05234, EC 1.1.1.1). Catalysed by S-(hydroxymethyl)glutathione dehydrogenase / alcohol dehydrogenase: C2U39_00060; acetaldehyde dehydrogenase / alcohol dehydrogenase: C2U39_08285; alcohol dehydrogenase: C2U39_06875.
* Reduced riboflavin <=> Riboflavin. Reduced riboflavin + NADP+ <=> Riboflavin + NADPH + H+ (R05707, EC 1.5.1.41). Catalysed by NAD(P)H-flavin reductase: C2U39_21645.
* L-Allothreonine <=> Glycine. L-Allothreonine <=> Glycine + Acetaldehyde (R06171, EC 4.1.2.49). Catalysed by L-allo-threonine aldolase: C2U39_12470.
* (R)-Lipoate <=> Lipoyl-AMP. ATP + (R)-Lipoate <=> Diphosphate + Lipoyl-AMP (R07770, EC 6.3.1.20). Catalysed by lipoate---protein ligase: lplA.
* Reduced riboflavin <=> Riboflavin. Reduced riboflavin + NAD+ <=> Riboflavin + NADH + H+ (R09750, EC 1.5.1.41). Catalysed by NAD(P)H-flavin reductase: C2U39_21645.
* Linamarin <=> Acetone cyanohydrin. Linamarin + H2O <=> Acetone cyanohydrin + beta-D-Glucose (R10040, EC 3.2.1.21). Catalysed by beta-glucosidase: C2U39_10055, C2U39_16945.
* L-Allothreonine <=> L-2-Amino-3-oxobutanoic acid. L-Allothreonine + NADP+ <=> L-2-Amino-3-oxobutanoic acid + NADPH + H+ (R10851, EC 1.1.1.381). Catalysed by 3-hydroxy acid dehydrogenase / malonic semialdehyde reductase: C2U39_01655.
* (S)-2-Aminobutanoate <=> 2-Oxobutanoate. (S)-2-Aminobutanoate + 2-Oxoglutarate <=> 2-Oxobutanoate + L-Glutamate (R10991, EC 2.6.1.42). Catalysed by branched-chain amino acid aminotransferase: C2U39_20910.
* (S)-2-Aminobutanoate <=> gamma-L-Glutamyl-L-2-aminobutyrate. ATP + L-Glutamate + (S)-2-Aminobutanoate <=> ADP + Orthophosphate + gamma-L-Glutamyl-L-2-aminobutyrate (R10993, EC 6.3.2.2). Catalysed by glutamate---cysteine ligase: C2U39_18975.
* gamma-L-Glutamyl-L-2-aminobutyrate <=> Ophthalmate. ATP + gamma-L-Glutamyl-L-2-aminobutyrate + Glycine <=> ADP + Orthophosphate + Ophthalmate (R10994, EC 6.3.2.3). Catalysed by glutathione synthase: C2U39_06275.
* (R)-Lipoate <=> Enzyme N6-(lipoyl)lysine. ATP + (R)-Lipoate + [Lipoyl-carrier protein]-L-lysine <=> Protein N6-(lipoyl)lysine + AMP + Diphosphate (R11143, EC 6.3.1.20). Catalysed by lipoate---protein ligase: lplA.
* Acyl-[acyl-carrier protein] <=> Acyl phosphate. Acyl-[acyl-carrier protein] + Orthophosphate <=> Acyl phosphate + Acyl-carrier protein (R12240, EC 2.3.1.274). Catalysed by phosphate acyltransferase: C2U39_10910.
* (R)-Lipoate <=> Lipoylprotein. ATP + (R)-Lipoate + Glycine cleavage system H <=> Lipoylprotein + AMP + Diphosphate (R12433, EC 6.3.1.20). Catalysed by lipoate---protein ligase: lplA.
* Dihydrolipoate <=> Dihydrolipoyl-AMP. ATP + Dihydrolipoate <=> Dihydrolipoyl-AMP + Diphosphate (R12434). Catalysed by lipoate---protein ligase: lplA.
* Daidzin <=> Daidzein. Daidzin + H2O <=> Daidzein + beta-D-Glucose (R13051, EC 3.2.1.21). Catalysed by beta-glucosidase: C2U39_10055, C2U39_16945.
* Acyl-[acyl-carrier protein] + Malonyl-[acyl-carrier protein] <=> 3-Oxoacyl-[acyl-carrier protein] + CO2 + Acyl-carrier protein (R02768, EC 2.3.1.179, 2.3.1.41). Catalysed by 3-oxoacyl-[acyl-carrier-protein] synthase I: C2U39_09345; 3-oxoacyl-[acyl-carrier-protein] synthase II: C2U39_10935.

Other genes on the map:
* ccoN (C2U39_11090): cytochrome-c oxidase, cbb3-type subunit I [K00404; EC 7.1.1.9]
* ccoO (C2U39_11095): cytochrome-c oxidase, cbb3-type subunit II [K00405]
* ccoP (C2U39_11105): cytochrome-c oxidase, cbb3-type subunit III [K00406]
* C2U39_11100: CcoQ/FixQ family Cbb3-type cytochrome c oxidase assembly chaperone [K00407]
* petA (C2U39_02310): ubiquinol-cytochrome c reductase iron-sulfur subunit [K00411; EC 7.1.1.8]
* C2U39_02315: cytochrome b [K00412]
* C2U39_02320: cytochrome c1 [K00413]
* C2U39_07725: cytochrome bd oxidase small subunit, CydX/CbdX family [K00424; EC 7.1.1.7]
* C2U39_18645: cytochrome bd-I oxidase subunit CydX [K00424; EC 7.1.1.7]
* C2U39_01085: acyl-CoA desaturase [K00507; EC 1.14.19.1]
* C2U39_22645: hypothetical protein [K02109]
* atpA (C2U39_21865): F0F1 ATP synthase subunit alpha [K02111; EC 7.1.2.2, 7.2.2.1]
* atpD (C2U39_21855): F0F1 ATP synthase subunit beta [K02112; EC 7.1.2.2, 7.2.2.1]
* C2U39_21870: F0F1 ATP synthase subunit delta [K02113]
* atpC (C2U39_21850): F0F1 ATP synthase subunit epsilon [K02114]
* C2U39_21860: F0F1 ATP synthase subunit gamma [K02115]
* C2U39_02960: cytochrome c oxidase assembly protein [K02258]
* ctaD (C2U39_02955): cytochrome c oxidase subunit I [K02274; EC 7.1.1.9]
* coxB (C2U39_02950): cytochrome c oxidase subunit II [K02275; EC 7.1.1.9]
* C2U39_02965: cytochrome c oxidase subunit 3 [K02276; EC 7.1.1.9]
* C2U39_14780: cytochrome o ubiquinol oxidase subunit III [K02299]
* C2U39_14775: cytochrome o ubiquinol oxidase subunit IV [K02300]
* C2U39_07170: glucosamine-6-phosphate deaminase [K02564; EC 3.5.99.6]
* waaF (C2U39_21025): lipopolysaccharide heptosyltransferase II [K02843; EC 2.4.99.24]
* C2U39_21300: ligase [K02847; EC 2.4.99.26]
* C2U39_05170: molecular chaperone TorD [K03533]
* C2U39_02600: peptidoglycan glycosyltransferase FtsI [K03587; EC 3.4.16.4]
* C2U39_10365: monofunctional biosynthetic peptidoglycan transglycosylase [K03814; EC 2.4.99.28]
* C2U39_08445: NAD(P)/FAD-dependent oxidoreductase [K03885; EC 1.6.5.9]
* mrcB (C2U39_04090): penicillin-binding protein 1B [K05365; EC 2.4.99.28, 3.4.16.4]
* C2U39_05810: penicillin-sensitive transpeptidase [K05366; EC 2.4.99.28, 3.4.16.4]
* pbpC (C2U39_08020): penicillin-binding protein 1C [K05367; EC 2.4.99.28]
* mrdA (C2U39_05500): penicillin-binding protein 2 [K05515; EC 3.4.16.4]
* C2U39_05480: D-alanyl-D-alanine carboxypeptidase [K07258; EC 3.4.16.4]
* dacB (C2U39_08240): D-alanyl-D-alanine carboxypeptidase/D-alanyl-D-alanine-endopeptidase [K07259; EC 3.4.16.4, 3.4.21.-]
* C2U39_12710: SCP2 domain-containing protein [K24843]

Modules complete in this genome:
* Valine/isoleucine biosynthesis, pyruvate => valine / 2-oxobutanoate => isoleucine (M00019)
* Serine biosynthesis, glycerate-3P => serine (M00020)
* Cysteine biosynthesis, serine => cysteine (M00021)
* Shikimate pathway, phosphoenolpyruvate + erythrose-4P => chorismate (M00022)
* Tryptophan biosynthesis, chorismate => tryptophan (M00023)
* Phenylalanine biosynthesis, chorismate => phenylpyruvate => phenylalanine (M00024)
* Tyrosine biosynthesis, chorismate => HPP => tyrosine (M00025)
* GABA (gamma-Aminobutyrate) shunt (M00027)
* Riboflavin biosynthesis, plants and bacteria, GTP => riboflavin/FMN/FAD (M00125)
* Tetrahydrofolate biosynthesis, GTP => THF (M00126)
* Fumarate reductase, prokaryotes (M00150)
* Histidine biosynthesis, PRPP => histidine (M00026)
* Ornithine biosynthesis, glutamate => ornithine (M00028)
* Thiamine biosynthesis, prokaryotes, AIR (+ DXP/tyrosine) => TMP/TPP (M00127)
* De novo purine biosynthesis, PRPP + glutamine => IMP (M00048)
* Adenine ribonucleotide biosynthesis, IMP => ADP,ATP (M00049)
* Guanine ribonucleotide biosynthesis, IMP => GDP,GTP (M00050)
* De novo pyrimidine biosynthesis, glutamine (+ PRPP) => UMP (M00051)
* Pyrimidine ribonucleotide biosynthesis, UMP => UDP/UTP,CDP/CTP (M00052)
* Cytochrome c oxidase, cbb3-type (M00156)
* Deoxyribonucleotide biosynthesis, ADP/GDP/CDP/UDP => dATP/dGTP/dCTP/dUTP (M00053)
* Leucine degradation, leucine => acetoacetate + acetyl-CoA (M00036)
* beta-Oxidation, acyl-CoA synthesis (M00086)
* KDO2-lipid A biosynthesis, Raetz pathway, LpxL-LpxM type (M00060)
* CMP-KDO biosynthesis, ribulose-5P => CMP-KDO (M00063)
* ADP-LDmanHep biosynthesis, sedoheptulose-7P => ADP-LDmanHep (M00064)
* Cytochrome bd ubiquinol oxidase (M00153)
* Tyrosine degradation, tyrosine => homogentisate (M00044)
* Histidine degradation, histidine => N-formiminoglutamate => glutamate (M00045)
* Succinate dehydrogenase, prokaryotes (M00149)
* Citrate cycle, first carbon oxidation, oxaloacetate => 2-oxoglutarate (M00010)
* Citrate cycle, second carbon oxidation, 2-oxoglutarate => oxaloacetate (M00011)
* Glyoxylate cycle (M00012)
* Glycolysis, core module involving three-carbon compounds (M00002)
* Gluconeogenesis, oxaloacetate => fructose-6P (M00003)
* PRPP biosynthesis, ribose-5P => PRPP (M00005)
* Glycolysis (Embden-Meyerhof pathway), glucose => pyruvate (M00001)
* NAD biosynthesis, aspartate => quinolinate => NAD (M00115)
* Menaquinone biosynthesis, chorismate (+ polyprenyl-PP) => menaquinol (M00116)
* Ubiquinone biosynthesis, prokaryotes, chorismate (+ polyprenyl-PP) => ubiquinol (M00117)
* Glutathione biosynthesis, glutamate => glutathione (M00118)
* Pentose phosphate pathway, non-oxidative phase, fructose-6P => ribose-5P (M00007)
* Citrate cycle (TCA cycle, Krebs cycle) (M00009)
* Proline biosynthesis, glutamate => proline (M00015)
* Lysine biosynthesis, succinyl-DAP pathway, aspartate => lysine (M00016)
* Methionine biosynthesis, aspartate => homoserine => methionine (M00017)
* Threonine biosynthesis, aspartate => homoserine => threonine (M00018)
* Coenzyme A biosynthesis, pantothenate => CoA (M00120)
* Heme biosynthesis, plants and bacteria, glutamate => heme (M00121)
* Biotin biosynthesis, pimeloyl-ACP/CoA => biotin (M00123)
* Pyridoxal phosphate biosynthesis, erythrose-4P => pyridoxal-P (M00124)
* Assimilatory sulfate reduction, sulfate => H2S (M00176)
* Cytochrome bc1 complex respiratory unit (M00151)
* Cytochrome c oxidase, prokaryotes (M00155)
* UDP-Glc biosynthesis, Glc => UDP-Glc (M00549)
* Glycine cleavage system (M00621)
* Galactose degradation, Leloir pathway, galactose => alpha-D-glucose-1P (M00632)
* Cytochrome o ubiquinol oxidase (M00417)
* UDP-Gal biosynthesis, Gal => UDP-Gal (M00554)
* Dissimilatory nitrate reduction, nitrate => ammonia (M00530)
* Isoleucine biosynthesis, threonine => 2-oxobutanoate => isoleucine (M00570)
* F-type ATPase, prokaryotes and chloroplasts (M00157)
* Phosphate acetyltransferase-acetate kinase pathway, acetyl-CoA => acetate (M00579)
* Leucine biosynthesis, 2-oxoisovalerate => 2-oxoisocaproate (M00432)
* Fatty acid biosynthesis, initiation (M00082)
* Fatty acid biosynthesis, elongation (M00083)
* CAM (Crassulacean acid metabolism), dark (M00168)
* Pyruvate oxidation, pyruvate => acetyl-CoA (M00307)
* beta-Oxidation (M00087)
* Phosphatidylethanolamine (PE) biosynthesis, PA => PS => PE (M00093)
* Arginine biosynthesis, ornithine => arginine (M00844)
* Siroheme biosynthesis, glutamyl-tRNA => siroheme (M00846)
* dTDP-L-Rha biosynthesis, Glc-1P => dTDP-L-Rha (M00793)
* Glycogen biosynthesis, glucose-1P => glycogen/starch (M00854)
* Lipoic acid biosynthesis, plants and bacteria, octanoyl-ACP => dihydrolipoyl-E2/H (M00881)
* Molybdenum cofactor biosynthesis, GTP => molybdenum cofactor (M00880)
* Pyrimidine deoxyribonucleotide biosynthesis, UDP => dTTP (M00938)
* Proline degradation, proline => glutamate (M00970)
* UDP-GlcNAc biosynthesis, prokaryotes, Fru-6P => UDP-GlcNAc (M00909)
* Ubiquinone biosynthesis, O2-independent, prokaryotes, chorismate (+ polyprenyl-PP) => ubiquinol (M00989)
* UDP-MurNAc biosynthesis, Fru-6P => UDP-MurNAc (M00995)
* UDP-GlcA/GalA biosynthesis, UDP-Glc => UDP-GlcA => UDP-GalA (M00999)
* UDP-MurNAc biosynthesis, anhMurNAc => UDP-MurNAc (M00996)
* Methylcitrate cycle (M00982)

Related pathways:
* Glycolysis / Gluconeogenesis; Citrate cycle (TCA cycle); Pentose phosphate pathway; Pentose and glucuronate interconversions; Fructose and mannose metabolism; Galactose metabolism; Ascorbate and aldarate metabolism; Fatty acid biosynthesis; Fatty acid degradation; Ubiquinone and other terpenoid-quinone biosynthesis; Oxidative phosphorylation; Arginine biosynthesis; Purine metabolism; Pyrimidine metabolism; Alanine, aspartate and glutamate metabolism; Glycine, serine and threonine metabolism; Monobactam biosynthesis; Cysteine and methionine metabolism; Valine, leucine and isoleucine degradation; Valine, leucine and isoleucine biosynthesis; Lysine biosynthesis; Lysine degradation; Arginine and proline metabolism; Carbapenem biosynthesis; Histidine metabolism; Tyrosine metabolism; Phenylalanine metabolism; Benzoate degradation; Tryptophan metabolism; Phenylalanine, tyrosine and tryptophan biosynthesis; Novobiocin biosynthesis; beta-Alanine metabolism; Taurine and hypotaurine metabolism; Selenocompound metabolism; Cyanoamino acid metabolism; D-Amino acid metabolism; Glutathione metabolism; Starch and sucrose metabolism; Other glycan degradation; Amino sugar and nucleotide sugar metabolism; Streptomycin biosynthesis; Polyketide sugar unit biosynthesis; Acarbose and validamycin biosynthesis; Lipopolysaccharide biosynthesis; O-Antigen nucleotide sugar biosynthesis; Exopolysaccharide biosynthesis; Peptidoglycan biosynthesis; Teichoic acid biosynthesis; Glycerolipid metabolism; Inositol phosphate metabolism; Glycerophospholipid metabolism; alpha-Linolenic acid metabolism; Sphingolipid metabolism; Pyruvate metabolism; Chloroalkane and chloroalkene degradation; Naphthalene degradation; Aminobenzoate degradation; Glyoxylate and dicarboxylate metabolism; Nitrotoluene degradation; Propanoate metabolism; Styrene degradation; Butanoate metabolism; C5-Branched dibasic acid metabolism; One carbon pool by folate; Methane metabolism; Carbon fixation by Calvin cycle; Other carbon fixation pathways; Thiamine metabolism; Riboflavin metabolism; Vitamin B6 metabolism; Nicotinate and nicotinamide metabolism; Pantothenate and CoA biosynthesis; Biotin metabolism; Lipoic acid metabolism; Folate biosynthesis; Porphyrin metabolism; Terpenoid backbone biosynthesis; Pinene, camphor and geraniol degradation; Nitrogen metabolism; Sulfur metabolism; Caprolactam degradation; Degradation of flavonoids; Biosynthesis of various plant secondary metabolites; Biosynthesis of unsaturated fatty acids; Biosynthesis of siderophore group nonribosomal peptides
